Phenylalanine metabolism in Paenibacillus sp. (strain JDR-2)
Subsystem of Path2Models BMID000000142012, a genome-scale metabolic model of Paenibacillus sp. (strain JDR-2). It holds 15 reactions and 21 genes.
The model assigns no subsystems; reactions are grouped by the KEGG pathway of their KEGG reaction, so a group may be only a fragment of its pathway. Arrows are two-way because the pipeline did not curate directions.

1. Phenylacetate:CoA ligase (MNXR4073_i), EC 6.2.1.-, 6.2.1.30
   diphosphate(3-) + AMP + phenylacetyl-CoA(4-) ⇌ CoA + ATP + phenylacetate  (intracellular)
   Genes: Pjdr2_5193

2. 2-phenylacetamide amidohydrolase (MNXR706_i), EC 3.5.1.4
   H(+) + H2O + 2-phenylacetamide ⇌ H(+) + NH4(+) + phenylacetate  (intracellular)
   Genes: Pjdr2_3091

3. Phenethylamine:oxygen oxidoreductase (deaminating) (MNXR4149_i), EC 1.4.3.21, 1.4.3.22, 1.4.3.4, 1.4.3.6
   H2O + dioxygen + phenylethylamine ⇌ NH4(+) + hydrogen peroxide + phenylacetaldehyde  (intracellular)
   Genes: Pjdr2_0710 or Pjdr2_3546 or Pjdr2_3197 or Pjdr2_5155 or MetaCyc_GH5H_751_MONOMER or MetaCyc_GH5H_3635_MONOMER

4. D-phenylalanine:acceptor oxidoreductase (deaminating) (MNXR59246_i), EC 1.4.99.1
   H2O + D-phenylalanine zwitterion + an oxidized electron acceptor ⇌ NH4(+) + keto-phenylpyruvate + AH2  (intracellular)
   Genes: Pjdr2_2975

5. L-phenylalanine:NAD+ oxidoreductase (deaminating) (MNXR7121_i), EC 1.4.1.20, 1.4.1.9
   H2O + NAD(+) + L-phenylalanine ⇌ H(+) + NADH(2-) + NH4(+) + keto-phenylpyruvate  (intracellular)
   Genes: Pjdr2_2423 or Pjdr2_5865

6. Phenylethylalcohol:NAD+ oxidoreductase (MNXR15084_i), EC 1.1.1.1, 1.1.1.90
   H(+) + NADH(2-) + phenylacetaldehyde ⇌ 2-phenylethanol + NAD(+)  (intracellular)
   Genes: Pjdr2_6217

7. (S)-3-hydroxyacyl-CoA:NAD+ oxidoreductase (MNXR60328_i), EC 1.1.1.157, 1.1.1.35
   H(+) + NADH(2-) + 3-oxoadipyl-CoA(5-) ⇌ 3-hydroxyadipyl-CoA + NAD(+)  (intracellular)
   Genes: Pjdr2_2455 or Pjdr2_2767 or MetaCyc_GH5H_530_MONOMER

8. acetaldehyde:NAD+ oxidoreductase (CoA-acetylating) (MNXR353_i), EC 1.2.1.10
   H(+) + NADH(2-) + acetyl-CoA(4-) ⇌ CoA + acetaldehyde + NAD(+)  (intracellular)
   Genes: MetaCyc_GH5H_5662_MONOMER or MetaCyc_GH5H_6108_MONOMER

9. 4-hydroxy-2-oxopentanoate pyruvate-lyase (acetaldehyde-forming) (MNXR2997_i), EC 4.1.3.39
   pyruvate + acetaldehyde ⇌ 4-hydroxy-2-oxopentanoate  (intracellular)
   Genes: Pjdr2_1367

10. L-Phenylalanine:oxygen oxidoreductase (deaminating) (MNXR10200_i), EC 1.4.3.2
   H2O + dioxygen + L-phenylalanine ⇌ NH4(+) + keto-phenylpyruvate + hydrogen peroxide  (intracellular)
   Genes: Pjdr2_2423 or Pjdr2_5865

11. L-Phenylalanine:2-oxoglutarate aminotransferase (MNXR32168_i), EC 2.6.1.1, 2.6.1.24, 2.6.1.42, 2.6.1.5, 2.6.1.57, 2.6.1.58, 2.6.1.60, 2.6.1.7, 2.6.1.9
   2-oxoglutarate + L-phenylalanine ⇌ keto-phenylpyruvate + L-glutamate  (intracellular)
   Genes: Pjdr2_2423 or Pjdr2_5865

12. L-phenylalanine:pyruvate aminotransferase (MNXR8072_i), EC 2.6.1.58
   pyruvate + L-phenylalanine ⇌ keto-phenylpyruvate + L-alanine zwitterion  (intracellular)
   Genes: Pjdr2_2423 or Pjdr2_5865

13. L-Phenylalanine:oxygen 2-oxidoreductase (decarboxylating) (MNXR59176_i), EC 1.11.1.21, 1.11.1.7
   dioxygen + L-phenylalanine ⇌ CO(2) + 2-phenylacetamide  (intracellular)
   Genes: Pjdr2_1725

14. Succinyl-CoA:acetyl-CoA C-acyltransferase (MNXR209_i), EC 2.3.1.-, 2.3.1.16, 2.3.1.174
   CoA + 3-oxoadipyl-CoA(5-) ⇌ acetyl-CoA(4-) + succinyl-CoA(5-)  (intracellular)
   Genes: Pjdr2_0490

15. N-Benzoylglycine amidohydrolase (MNXR3787_i), EC 3.5.1.32
   benzoate + glycine ⇌ N-benzoylglycine + H2O  (intracellular)
   Genes: MetaCyc_GH5H_5330_MONOMER

Genes: Pjdr2_1367, Pjdr2_5193, Pjdr2_0710, Pjdr2_3546, Pjdr2_3197, Pjdr2_5155, MetaCyc_GH5H_751_MONOMER, MetaCyc_GH5H_3635_MONOMER, Pjdr2_2423, Pjdr2_5865, Pjdr2_2975, Pjdr2_6217, Pjdr2_3091, Pjdr2_1725, Pjdr2_2455, Pjdr2_2767, MetaCyc_GH5H_530_MONOMER, Pjdr2_0490, MetaCyc_GH5H_5330_MONOMER, MetaCyc_GH5H_5662_MONOMER, MetaCyc_GH5H_6108_MONOMER